Drug metabolism - cytochrome P450 in an organism or community that the file does not name
Subsystem of FNEF8-bin_25_2 (celawson87/reverseEcology), a genome-scale metabolic model of an organism or community that the file does not name. It holds 3 reactions and 5 genes.
The model file names no subsystems; reactions are grouped by the subsystem or pathway that their identifiers have in BiGG, VMH, KEGG or MetaCyc, so a group may be only a fragment of its pathway.

1. 4-hydroxy-5-phenyltetrahydro-1,3-oxazin-2-one:NAD+ oxidoreductase, EC 1.1.1.1
   NAD + 4-Hydroxy-5-phenyltetrahydro-1,3-oxazin-2-one <=> NADH + H+ + 5-Phenyl-1,3-oxazinane-2,4-dione  (cytosol)
   Genes: FNEF8-bin_25_2_._CDS_._5526 or FNEF8-bin_25_2_._CDS_._7750 or FNEF8-bin_25_2_._CDS_._5602 or FNEF8-bin_25_2_._CDS_._9678 or FNEF8-bin_25_2_._CDS_._7944

2. alcophosphamide:NAD+ oxidoreductase, EC 1.1.1.1
   NADH + H+ + Aldophosphamide <=> NAD + Alcophosphamide  (cytosol)
   Genes: FNEF8-bin_25_2_._CDS_._7750 or FNEF8-bin_25_2_._CDS_._5526 or FNEF8-bin_25_2_._CDS_._5602 or FNEF8-bin_25_2_._CDS_._9678 or FNEF8-bin_25_2_._CDS_._7944

3. 2-phenyl-1,3-propanediol monocarbamate:NAD+ oxidoreductase, EC 1.1.1.1
   NAD + 2-Phenyl-1,3-propanediol monocarbamate <=> NADH + H+ + 3-Carbamoyl-2-phenylpropionaldehyde  (cytosol)
   Genes: FNEF8-bin_25_2_._CDS_._7944 or FNEF8-bin_25_2_._CDS_._9678 or FNEF8-bin_25_2_._CDS_._5602 or FNEF8-bin_25_2_._CDS_._7750 or FNEF8-bin_25_2_._CDS_._5526